EMBL GEMs Fusobacterium mortiferum ATCC 9817: Transport
Organism: Fusobacterium mortiferum ATCC 9817
88 reactions and 96 genes.
The model file names no subsystems; reactions are grouped by the subsystem or pathway that their identifiers have in BiGG, VMH, KEGG or MetaCyc, so a group may be only a fragment of its pathway.

- H+ [extracellular space] + 2 Hydroxymethyl phenol [extracellular space] <=> H+ [cytosol] + 2 Hydroxymethyl phenol [cytosol]. 2  hydroxymethyl phenol transport inout via proton symport, no gene assigned.
- L Arabinitol [extracellular space] <=> L Arabinitol [cytosol]. L arabinitol transport via passive diffusion, no gene assigned.
- 4-Aminobenzoate [extracellular space] <=> 4-Aminobenzoate [cytosol]. 4 aminobenzoate extracellular to cytosol, no gene assigned.
- Adenosine [extracellular space] + H+ [extracellular space] => Adenosine [cytosol] + H+ [cytosol]. Adenosine transport in via proton symport, encoded by C4N19_RS04150.
- ATP [cytosol] + H2O [cytosol] + L-Alanine [extracellular space] => ADP [cytosol] + L-Alanine [cytosol] + H+ [cytosol] + Phosphate [cytosol]. L-alanine transport via ABC system, encoded by C4N19_RS09515 and C4N19_RS09510 and C4N19_RS09505 and C4N19_RS09500 and C4N19_RS09495.
- L-Arabinose [extracellular space] + H+ [extracellular space] <=> L-Arabinose [cytosol] + H+ [cytosol]. L-arabinose transport via proton symport, no gene assigned.
- Phosphoenolpyruvate [cytosol] + Arbutin [extracellular space] => Arbutin 6-phosphate [cytosol] + Pyruvate [cytosol]. Arbutin transport via PEPPyr PTS, no gene assigned.
- ATP [cytosol] + Calcium [cytosol] + H2O [cytosol] => ADP [cytosol] + H+ [cytosol] + Phosphate [cytosol] + Calcium [extracellular space]. Calcium efflux  via ABC system (EC 3.6.3, 3.6.3.8), encoded by C4N19_RS10350.
- ATP [cytosol] + Cadmium [cytosol] + H2O [cytosol] => ADP [cytosol] + H+ [cytosol] + Phosphate [cytosol] + Cadmium [extracellular space]. Cadmium transport out via ABC system (EC 3.6.3.46), encoded by C4N19_RS05325 or WP_005887389.1.
- ATP [cytosol] + H2O [cytosol] + Cellulose (n=6 repeating units) [extracellular space] => ADP [cytosol] + H+ [cytosol] + Phosphate [cytosol] + Cellulose (n=6 repeating units) [cytosol]. Oligo-cellulose (6) transport via ABC system, no gene assigned.
- Phosphoenolpyruvate [cytosol] + Cellobiose [extracellular space] => Pyruvate [periplasm] + 6pgg c [cytosol]. Cellobiose transport via PEP:Pyr PTS, encoded by C4N19_RS13010.
- ATP [cytosol] + H2O [cytosol] + Choline sulfate [extracellular space] => ADP [cytosol] + H+ [cytosol] + Phosphate [cytosol] + Choline sulfate [cytosol]. Choline sulfate transport in via ABC system, no gene assigned.
- ATP [cytosol] + Cu2+ [cytosol] + H2O [cytosol] => ADP [cytosol] + H+ [cytosol] + Phosphate [cytosol] + Cu2+ [extracellular space]. Copper export via ATPase (EC 3.6.3.4), encoded by C4N19_RS01380.
- Cys-Gly [extracellular space] + H+ [extracellular space] => Cys-Gly [cytosol] + H+ [cytosol]. Cys Gly transport in via symport, no gene assigned.
- Cytidine [extracellular space] + H+ [extracellular space] => Cytidine [cytosol] + H+ [cytosol]. Cytidine transport in via proton symport, encoded by C4N19_RS04150.
- H+ [extracellular space] + Diacetyl [cytosol] => H+ [cytosol] + Diacetyl [extracellular space]. Diacetyl transport out via proton antiport, no gene assigned.
- D-Alanine [extracellular space] + H+ [extracellular space] <=> D-Alanine [cytosol] + H+ [cytosol]. D-alanine transport via proton symport, encoded by C4N19_RS04485 or C4N19_RS08005 or C4N19_RS09365 or C4N19_RS00160.
- Dodecanoate (n-C12:0) [periplasm] + H+ [periplasm] => Dodecanoate (n-C12:0) [cytosol] + H+ [cytosol]. Dodecanoate transport via proton symport, no gene assigned.
- Dihydroxyacetone [extracellular space] <=> Dihydroxyacetone [cytosol]. Dihydroxyacetone transport via facilitated diffusion, no gene assigned.
- H+ [extracellular space] + D-Serine [extracellular space] <=> H+ [cytosol] + D-Serine [cytosol]. D-serine transport via proton symport, encoded by C4N19_RS04485.
- Ethanolamine [extracellular space] + H+ [extracellular space] => Ethanolamine [cytosol] + H+ [cytosol]. Ethanolamine transport inout via proton symport, encoded by eutH.
- ATP [cytosol] + H2O [cytosol] + Fe2+ [extracellular space] => ADP [cytosol] + Fe2+ [cytosol] + H+ [cytosol] + Phosphate [cytosol]. Iron (II) transport via ABC system, encoded by obgE or WP_005886382.1 or (C4N19_RS00115 and WP_005886382.1).
- ATP [cytosol] + H2O [cytosol] + 2 Citrate [extracellular space] + Fe3+ [extracellular space] => ADP [cytosol] + 2 Citrate [cytosol] + Fe3+ [cytosol] + H+ [cytosol] + Phosphate [cytosol]. Iron  III  dicitrate transport via ABC system, encoded by C4N19_RS06040 or C4N19_RS06060.
- Phosphoenolpyruvate [cytosol] + D-Fructose [extracellular space] => D-Fructose 1-phosphate [cytosol] + Pyruvate [cytosol]. D-fructose transport via PEP:Pyr PTS, encoded by C4N19_RS09090 or C4N19_RS13395 or (C4N19_RS04450 and C4N19_RS01725) or (C4N19_RS04455 and WP_005884623.1 and WP_005884624.1) or (ptsP and C4N19_RS05120 and C4N19_RS09090).
- Fumarate [extracellular space] + H+ [extracellular space] <=> Fumarate [cytosol] + H+ [cytosol]. Fumarate reversible transport via symport, encoded by WP_005883797.1.
- ATP [cytosol] + H2O [cytosol] + D-Galactose [extracellular space] => ADP [cytosol] + D-Galactose [cytosol] + H+ [cytosol] + Phosphate [cytosol]. D-galactose transport via ABC system (EC 3.6.3.17), encoded by mglA and mglC and mglB.
- Phosphoenolpyruvate [cytosol] + Galactitol [extracellular space] => Galactitol 1-phosphate [cytosol] + Pyruvate [cytosol]. Galactitol transport via PEP:Pyr PTS, no gene assigned.
- ATP [cytosol] + H2O [cytosol] + D-Glucose [extracellular space] => ADP [cytosol] + D-Glucose [cytosol] + H+ [cytosol] + Phosphate [cytosol]. D-glucose transport via ABC system (EC 3.6.3.17), encoded by C4N19_RS04635 and C4N19_RS00335 and WP_040494074.1.
- D-Gluconate [extracellular space] + H+ [extracellular space] <=> D-Gluconate [cytosol] + H+ [cytosol]. D-gluconate transport via proton symport, reversible, encoded by WP_040494090.1.
- Phosphoenolpyruvate [cytosol] + D-Glucose [extracellular space] => D-Glucose 6-phosphate [cytosol] + Pyruvate [cytosol]. D-glucose transport via PEP:Pyr PTS, encoded by ptsP and C4N19_RS05120 and ptsG.
- D-Glucuronate [extracellular space] + H+ [extracellular space] <=> D-Glucuronate [cytosol] + H+ [cytosol]. D-glucuronate transport via proton symport, reversible, encoded by C4N19_RS05835.
- ATP [cytosol] + H2O [cytosol] + L-Glutamate [extracellular space] => ADP [cytosol] + L-Glutamate [cytosol] + H+ [cytosol] + Phosphate [cytosol]. L-glutamate transport via ABC system (EC 3.6.3.21), encoded by C4N19_RS01660 and C4N19_RS10130.
- L-Glutamate [extracellular space] + H+ [extracellular space] <=> L-Glutamate [cytosol] + H+ [cytosol]. L glutamate transport via proton symport  reversible, encoded by C4N19_RS03890 or gltS or WP_005883797.1.
- L-Glutamate [extracellular space] + Sodium [extracellular space] => L-Glutamate [cytosol] + Sodium [cytosol]. Na+/glutamate symport, encoded by gltS or WP_005883797.1 or C4N19_RS12230.
- Glycine betaine [extracellular space] + H+ [extracellular space] <=> Glycine betaine [cytosol] + H+ [cytosol]. Glycine betaine transport via proton symport, reversible, no gene assigned.
- ATP [cytosol] + H2O [cytosol] + Glycerol 3-phosphate [extracellular space] => ADP [cytosol] + Glycerol 3-phosphate [cytosol] + H+ [cytosol] + Phosphate [cytosol]. Sn-Glycerol 3-phosphate transport via ABC system (EC 3.6.3.20), encoded by C4N19_RS00335 and C4N19_RS12775 and C4N19_RS12765.
- Glycerol [extracellular space] => Glycerol [cytosol]. Glycerol transport via uniport (facilitated diffusion), encoded by C4N19_RS00845.
- ATP [cytosol] + H2O [cytosol] + Bicarbonate [extracellular space] => ADP [cytosol] + H+ [cytosol] + Bicarbonate [cytosol] + Phosphate [cytosol]. Bicarbonate transport via ABC, no gene assigned.
- H+ [periplasm] + Hexadecanoate (n-C16:0) [periplasm] => H+ [cytosol] + Hexadecanoate (n-C16:0) [cytosol]. Hexadecanoate transport via proton symport, no gene assigned.
- H+ [extracellular space] + L-Histidine [extracellular space] <=> H+ [cytosol] + L-Histidine [cytosol]. L histidine reversible transport via proton symport, no gene assigned.
- H+ [extracellular space] + Hydroquinone [extracellular space] <=> H+ [cytosol] + Hydroquinone [cytosol]. Hydroquinone transport inout via proton symport, no gene assigned.
- Indole 3 acetaldehyde [cytosol] <=> Indole 3 acetaldehyde [extracellular space]. Indoleacetaldehyde transport  extracellular, no gene assigned.
- ATP [cytosol] + H2O [cytosol] + L-Isoleucine [extracellular space] => ADP [cytosol] + H+ [cytosol] + L-Isoleucine [cytosol] + Phosphate [cytosol]. L-isoleucine transport via ABC system, encoded by C4N19_RS09515 and C4N19_RS09510 and C4N19_RS09505 and C4N19_RS09500 and C4N19_RS09495.
- H+ [extracellular space] + L-Isoleucine [extracellular space] <=> H+ [cytosol] + L-Isoleucine [cytosol]. L isoleucine reversible transport via proton symport, encoded by brnQ or (C4N19_RS08505 and C4N19_RS08510).
- H+ [extracellular space] + Myo-Inositol [extracellular space] <=> H+ [cytosol] + Myo-Inositol [cytosol]. Inositol transport in via proton symport, no gene assigned.
- Potassium [extracellular space] => Potassium [cytosol]. Potassium transport via uniport (facilitated diffusion), encoded by C4N19_RS06655 and C4N19_RS06660.
- ATP [cytosol] + H2O [cytosol] + Lactose [extracellular space] => ADP [cytosol] + H+ [cytosol] + Lactose [cytosol] + Phosphate [cytosol]. Lactose transport via ABC system (import), encoded by C4N19_RS12105 and C4N19_RS12080 and C4N19_RS12075.
- ATP [cytosol] + H2O [cytosol] + L-Leucine [extracellular space] => ADP [cytosol] + H+ [cytosol] + L-Leucine [cytosol] + Phosphate [cytosol]. L-leucine transport via ABC system, encoded by C4N19_RS09515 and C4N19_RS09510 and C4N19_RS09505 and C4N19_RS09500 and C4N19_RS09495.
- H+ [extracellular space] + L-Leucine [extracellular space] <=> H+ [cytosol] + L-Leucine [cytosol]. L leucine reversible transport via proton symport, encoded by brnQ or (C4N19_RS08505 and C4N19_RS08510).
- L-Lysine [cytosol] + H+ [extracellular space] => H+ [cytosol] + L-Lysine [extracellular space]. L lysine transport out via proton antiport reversible, encoded by C4N19_RS05080.
- L-Lactate [cytosol] + Sodium [cytosol] + 2 H+ [extracellular space] + L-Malate [extracellular space] => 2 H+ [cytosol] + L-Malate [cytosol] + L-Lactate [extracellular space] + Sodium [extracellular space]. Malate HNa lactate antiporter, encoded by nhaC.
- H+ [extracellular space] + L-Malate [extracellular space] <=> H+ [cytosol] + L-Malate [cytosol]. L malate reversible transport via proton symport, encoded by WP_005883797.1.
- L-Malate [extracellular space] + Sodium [extracellular space] => L-Malate [periplasm] + Sodium [periplasm]. Na+/malate symporter, no gene assigned.
- ATP [cytosol] + H2O [cytosol] + Maltose [extracellular space] => ADP [cytosol] + H+ [cytosol] + Maltose [cytosol] + Phosphate [cytosol]. Maltose transport via ABC system (EC 3.6.3.19), encoded by C4N19_RS04635 and C4N19_RS00335 and WP_040494074.1.
- Phosphoenolpyruvate [cytosol] + Maltose [extracellular space] => Maltose 6'-phosphate [cytosol] + Pyruvate [cytosol]. Maltose transport via PEP:Pyr PTS, encoded by ptsP and C4N19_RS05120 and C4N19_RS02540.
- H+ [extracellular space] + D-Mannose 1-phosphate [extracellular space] <=> H+ [cytosol] + D-Mannose 1-phosphate [cytosol]. MAN1P transport inout via proton symport, no gene assigned.
- Phosphoenolpyruvate [cytosol] + D-Mannose [extracellular space] => D-Mannose 6-phosphate [cytosol] + Pyruvate [cytosol]. D-mannose transport via PEP:Pyr PTS, encoded by C4N19_RS04455 or (C4N19_RS04455 and ptsP and C4N19_RS05120).
- ATP [cytosol] + H2O [cytosol] + L-Methionine [extracellular space] => ADP [cytosol] + H+ [cytosol] + L-Methionine [cytosol] + Phosphate [cytosol]. L-methionine transport via ABC system, encoded by (C4N19_RS05180 and C4N19_RS05190 and C4N19_RS10790) or (C4N19_RS05185 and C4N19_RS05190 and C4N19_RS05195).
- Magnesium [extracellular space] => Magnesium [cytosol]. Magnesium transport in/out via permease (no H+), encoded by mgtE.
- ATP [cytosol] + H2O [cytosol] + Methanesulfonate [extracellular space] => ADP [cytosol] + H+ [cytosol] + Methanesulfonate [cytosol] + Phosphate [cytosol]. Methanesulfonate transport via ABC system, encoded by C4N19_RS00815 and C4N19_RS00810 and C4N19_RS00805.
- Sodium [cytosol] + 2 H+ [extracellular space] => 2 H+ [cytosol] + Sodium [extracellular space]. Sodium proton antiporter (H:NA is 2), encoded by C4N19_RS03880 and WP_081462371.1.
- ATP [cytosol] + H2O [cytosol] + Nickel [extracellular space] => ADP [cytosol] + H+ [cytosol] + Nickel [cytosol] + Phosphate [cytosol]. Nickel transport via ABC system (EC 3.6.3.24), no gene assigned.
- H+ [periplasm] + Undecaprenyl diphosphate galactose-rhamnose-mannose-abequose-acetyl [cytosol] => H+ [cytosol] + Undecaprenyl diphosphate galactose-rhamnose-mannose-abequose-acetyl [periplasm]. O-antigen unit (O5) translocase, no gene assigned.
- Undecaprenyl diphosphate galactose-rhamnose-mannose-abequose-acetyl [periplasm] => Undecaprenyl diphosphate galactose-rhamnose-mannose-abequose-acetyl [extracellular space]. O-antigen unit (O5) translocase, no gene assigned.
- H+ [periplasm] + Octadecanoate (n-C18:0) [periplasm] => H+ [cytosol] + Octadecanoate (n-C18:0) [cytosol]. Octadecanoate transport via proton symport, encoded by C4N19_RS10865.
- H+ [periplasm] + Octadecenoate (n-C18:1) [periplasm] => H+ [cytosol] + Octadecenoate (n-C18:1) [cytosol]. Octadecenoate transport via proton symport, encoded by C4N19_RS10865.
- ATP [cytosol] + H2O [cytosol] + Phosphate [extracellular space] => ADP [cytosol] + H+ [cytosol] + 2 Phosphate [cytosol]. Phosphate transport via ABC system (EC 3.6.3.27), encoded by pstB or (pstB and C4N19_RS01310 and pstA and pstC).
- 3 Sodium [extracellular space] + Phosphate [extracellular space] => 3 Sodium [cytosol] + Phosphate [cytosol]. Phosphate transport in/out via three Na+ symporter, encoded by C4N19_RS05490.
- H+ [extracellular space] + O-Phospho-L-serine [extracellular space] <=> H+ [cytosol] + O-Phospho-L-serine [cytosol]. O Phospho L serine transport in via proton symport, no gene assigned.
- ATP [cytosol] + H2O [cytosol] + Putrescine [extracellular space] => ADP [cytosol] + H+ [cytosol] + Phosphate [cytosol] + Putrescine [cytosol]. Putrescine transport via ABC system (EC 3.6.3.31), encoded by C4N19_RS07775 and C4N19_RS09335 and WP_005885531.1 and C4N19_RS09325.
- H+ [extracellular space] + Raffinose [extracellular space] => H+ [cytosol] + Raffinose [cytosol]. Raffinose transport in via proton symport, no gene assigned.
- ATP [cytosol] + H2O [cytosol] + D-Ribose [extracellular space] => ADP [cytosol] + H+ [cytosol] + Phosphate [cytosol] + D-Ribose [cytosol]. D-ribose transport via ABC system (EC 3.6.3.17), encoded by (C4N19_RS04635 and C4N19_RS00335 and WP_040494074.1) or (rbsD and rbsA and rbsC and rbsB).
- 3 H+ [cytosol] + NAD+ [cytosol] + Ferredoxin (reduced form 4:2) [cytosol] => NADH [cytosol] + 2 H+ [extracellular space] + Ferredoxin (oxidized form 4:2) [cytosol]. Ferredoxin:NAD oxidoreductase ( 2 protons traslocation), encoded by rsxC and C4N19_RS02950 and C4N19_RS02955 and rsxE and rsxA and C4N19_RS02970.
- ATP [cytosol] + H2O [cytosol] + Spermidine [extracellular space] => ADP [cytosol] + H+ [cytosol] + Phosphate [cytosol] + Spermidine [cytosol]. Spermidine transport via ABC system (EC 3.6.3.31), encoded by C4N19_RS07775 and C4N19_RS09335 and WP_005885531.1 and C4N19_RS09325.
- Sulfur [extracellular space] <=> Sulfur [cytosol]. Sulfur diffusion, spontaneous (no gene).
- H+ [cytosol] + Succinate [cytosol] => H+ [extracellular space] + Succinate [extracellular space]. Succinate efflux via proton symport, encoded by dcuC.
- Phosphoenolpyruvate [cytosol] + Sucrose [extracellular space] => Pyruvate [cytosol] + Sucrose 6-phosphate [cytosol]. Sucrose transport via PEP:Pyr PTS, encoded by ptsP and C4N19_RS05120 and C4N19_RS08045.
- H+ [extracellular space] + Thymidine [extracellular space] => H+ [cytosol] + Thymidine [cytosol]. Thymidine transport in via proton symport, encoded by C4N19_RS04150.
- ATP [cytosol] + H2O [cytosol] + Trehalose [extracellular space] => ADP [cytosol] + H+ [cytosol] + Phosphate [cytosol] + Trehalose [cytosol]. Trehalose  transport via ABC system, encoded by C4N19_RS04635 and C4N19_RS00335 and WP_040494074.1.
- Phosphoenolpyruvate [cytosol] + Trehalose [extracellular space] => Pyruvate [cytosol] + Alpha,alpha'-Trehalose 6-phosphate [cytosol]. Trehalose transport via PEP:Pyr PTS (EC 2.7.1.69), encoded by ptsP and C4N19_RS05120 and C4N19_RS08045.
- H+ [periplasm] + Tetradecanoate (n-C14:0) [periplasm] => H+ [cytosol] + Tetradecanoate (n-C14:0) [cytosol]. Tetradecanoate transport via proton symport, no gene assigned.
- H+ [extracellular space] + L-Tyrosine [extracellular space] <=> H+ [cytosol] + L-Tyrosine [cytosol]. L tyrosine reversible transport via proton symport, no gene assigned.
- ATP [cytosol] + H2O [cytosol] + L-Valine [extracellular space] => ADP [cytosol] + H+ [cytosol] + Phosphate [cytosol] + L-Valine [cytosol]. L-valine transport via ABC system, encoded by C4N19_RS09515 and C4N19_RS09510 and C4N19_RS09505 and C4N19_RS09500 and C4N19_RS09495.
- H+ [extracellular space] + L-Valine [extracellular space] <=> H+ [cytosol] + L-Valine [cytosol]. L valine reversible transport via proton symport, encoded by brnQ or (C4N19_RS08505 and C4N19_RS08510).
- H+ [extracellular space] + Xanthine [extracellular space] => H+ [cytosol] + Xanthine [cytosol]. Xanthine transport in via proton symport, encoded by C4N19_RS02560 or C4N19_RS00305.
- ATP [cytosol] + H2O [cytosol] + D-Xylose [extracellular space] => ADP [cytosol] + H+ [cytosol] + Phosphate [cytosol] + D-Xylose [cytosol]. D-xylose transport via ABC system, encoded by C4N19_RS04635 and C4N19_RS00335 and WP_040494074.1.
- ATP [cytosol] + H2O [cytosol] + Co2+ [extracellular space] => ADP [cytosol] + Co2+ [cytosol] + H+ [cytosol] + Phosphate [cytosol]. Cobalt transport via ABC system, encoded by C4N19_RS07705 and WP_040493771.1.
- Co2+ [cytosol] <=> Co2+ [extracellular space]. Cobalt (Co+2) transport via diffusion (extracellular to cytoplasm), no gene assigned.